Valine, leucine, and isoleucine metabolism in Homo sapiens
Subsystem of ecModel_batch (SysBioChalmers/EnzymeConstrained_humanModels), a genome-scale metabolic model of Homo sapiens. It holds 99 reactions and 42 genes.

reaction | equation | compartment | EC | gene rule | PMID
(No1) | AKG [cytosol] + valine [cytosol] + 2.2474e-07 prot_P54687 [extracellular] => 3-methyl-2-oxobutyrate [cytosol] + glutamate [cytosol] | several | - | BCAT1 | -
Formation of 2-Hydroxy-Isovalerate (arm) | 3-methyl-2-oxobutyrate + H+ + NADH => pmet_2HIVc | cytosol | - | (LDHB and LDHA) or LDHB or LDHA or UEVLD | -
Formation of 2-Hydroxy-Isovalerate (No1) | 1.0415e-06 prot_P07195 [extracellular] + 1.0415e-06 prot_P00338 [extracellular] + pmet_2HIVc [cytosol] => NAD+ [cytosol] + 2-Hydroxy-Isovalerate [cytosol] | several | - | LDHB and LDHA | -
Formation of 2-Hydroxy-Isovalerate (reversible) (arm) | NAD+ + 2-Hydroxy-Isovalerate => pmet_2HIVc_REV | cytosol | - | (LDHB and LDHA) or LDHB or LDHA or UEVLD | -
Formation of 2-Hydroxy-Isovalerate (reversible) (No1) | 4.6296e-06 prot_P07195 [extracellular] + 4.6296e-06 prot_P00338 [extracellular] + pmet_2HIVc_REV [cytosol] => 3-methyl-2-oxobutyrate [cytosol] + H+ [cytosol] + NADH [cytosol] | several | - | LDHB and LDHA | -
Formation of 2-Hydroxy-Isovalerate (reversible) (No2) | 4.6296e-06 prot_P07195 [extracellular] + pmet_2HIVc_REV [cytosol] => 3-methyl-2-oxobutyrate [cytosol] + H+ [cytosol] + NADH [cytosol] | several | - | LDHB | -
Formation of 2-Hydroxy-Isovalerate (reversible) (No3) | 4.6296e-06 prot_P00338 [extracellular] + pmet_2HIVc_REV [cytosol] => 3-methyl-2-oxobutyrate [cytosol] + H+ [cytosol] + NADH [cytosol] | several | - | LDHA | -
Formation of 2-Hydroxy-Isovalerate (reversible) (No4) | 4.6296e-06 prot_Q8IX04 [extracellular] + pmet_2HIVc_REV [cytosol] => 3-methyl-2-oxobutyrate [cytosol] + H+ [cytosol] + NADH [cytosol] | several | - | UEVLD | -
Formation of 2-Hydroxy-Isovalerate (No2) | 1.0415e-06 prot_P07195 [extracellular] + pmet_2HIVc [cytosol] => NAD+ [cytosol] + 2-Hydroxy-Isovalerate [cytosol] | several | - | LDHB | -
Formation of 2-Hydroxy-Isovalerate (No3) | 1.0415e-06 prot_P00338 [extracellular] + pmet_2HIVc [cytosol] => NAD+ [cytosol] + 2-Hydroxy-Isovalerate [cytosol] | several | - | LDHA | -
Formation of 2-Hydroxy-Isovalerate (No4) | 1.0415e-06 prot_Q8IX04 [extracellular] + pmet_2HIVc [cytosol] => NAD+ [cytosol] + 2-Hydroxy-Isovalerate [cytosol] | several | - | UEVLD | -
(No1) | AKG [cytosol] + isoleucine [cytosol] + 2.2474e-07 prot_P54687 [extracellular] => 2-oxo-3-methylvalerate [cytosol] + glutamate [cytosol] | several | - | BCAT1 | -
Formation of 2-Hydroxy-3-Methyl-Valerate (arm) | 2-oxo-3-methylvalerate + H+ + NADH => pmet_2H3MVc | cytosol | - | (LDHB and LDHA) or LDHB or LDHA or UEVLD | -
Formation of 2-Hydroxy-3-Methyl-Valerate (No1) | 1.0415e-06 prot_P07195 [extracellular] + 1.0415e-06 prot_P00338 [extracellular] + pmet_2H3MVc [cytosol] => NAD+ [cytosol] + 2-Hydroxy-3-Methyl-Valerate [cytosol] | several | - | LDHB and LDHA | -
Formation of 2-Hydroxy-3-Methyl-Valerate (reversible) (arm) | NAD+ + 2-Hydroxy-3-Methyl-Valerate => pmet_2H3MVc_REV | cytosol | - | (LDHB and LDHA) or LDHB or LDHA or UEVLD | -
Formation of 2-Hydroxy-3-Methyl-Valerate (reversible) (No1) | 4.6296e-06 prot_P07195 [extracellular] + 4.6296e-06 prot_P00338 [extracellular] + pmet_2H3MVc_REV [cytosol] => 2-oxo-3-methylvalerate [cytosol] + H+ [cytosol] + NADH [cytosol] | several | - | LDHB and LDHA | -
Formation of 2-Hydroxy-3-Methyl-Valerate (reversible) (No2) | 4.6296e-06 prot_P07195 [extracellular] + pmet_2H3MVc_REV [cytosol] => 2-oxo-3-methylvalerate [cytosol] + H+ [cytosol] + NADH [cytosol] | several | - | LDHB | -
Formation of 2-Hydroxy-3-Methyl-Valerate (reversible) (No3) | 4.6296e-06 prot_P00338 [extracellular] + pmet_2H3MVc_REV [cytosol] => 2-oxo-3-methylvalerate [cytosol] + H+ [cytosol] + NADH [cytosol] | several | - | LDHA | -
Formation of 2-Hydroxy-3-Methyl-Valerate (reversible) (No4) | 4.6296e-06 prot_Q8IX04 [extracellular] + pmet_2H3MVc_REV [cytosol] => 2-oxo-3-methylvalerate [cytosol] + H+ [cytosol] + NADH [cytosol] | several | - | UEVLD | -
Formation of 2-Hydroxy-3-Methyl-Valerate (No2) | 1.0415e-06 prot_P07195 [extracellular] + pmet_2H3MVc [cytosol] => NAD+ [cytosol] + 2-Hydroxy-3-Methyl-Valerate [cytosol] | several | - | LDHB | -
Formation of 2-Hydroxy-3-Methyl-Valerate (No3) | 1.0415e-06 prot_P00338 [extracellular] + pmet_2H3MVc [cytosol] => NAD+ [cytosol] + 2-Hydroxy-3-Methyl-Valerate [cytosol] | several | - | LDHA | -
Formation of 2-Hydroxy-3-Methyl-Valerate (No4) | 1.0415e-06 prot_Q8IX04 [extracellular] + pmet_2H3MVc [cytosol] => NAD+ [cytosol] + 2-Hydroxy-3-Methyl-Valerate [cytosol] | several | - | UEVLD | -
(arm) | 2-methyl-3-oxopropanoate + H2O + NAD+ => pmet_HMR_4797 | cytosol | - | ALDH3A2 or ALDH2 or ALDH1B1 or ALDH9A1 or ALDH7A1 | -
(No1) | 7.9365e-05 prot_P51648 [extracellular] + pmet_HMR_4797 [cytosol] => 2 H+ [cytosol] + methylmalonate [cytosol] + NADH [cytosol] | several | - | ALDH3A2 | -
(No2) | 7.9365e-05 prot_P05091 [extracellular] + pmet_HMR_4797 [cytosol] => 2 H+ [cytosol] + methylmalonate [cytosol] + NADH [cytosol] | several | - | ALDH2 | -
(No3) | 7.9365e-05 prot_P30837 [extracellular] + pmet_HMR_4797 [cytosol] => 2 H+ [cytosol] + methylmalonate [cytosol] + NADH [cytosol] | several | - | ALDH1B1 | -
(No4) | 7.9365e-05 prot_P49189 [extracellular] + pmet_HMR_4797 [cytosol] => 2 H+ [cytosol] + methylmalonate [cytosol] + NADH [cytosol] | several | - | ALDH9A1 | -
(No5) | 7.9365e-05 prot_P49419 [extracellular] + pmet_HMR_4797 [cytosol] => 2 H+ [cytosol] + methylmalonate [cytosol] + NADH [cytosol] | several | - | ALDH7A1 | -
(No1) | AKG [cytosol] + leucine [cytosol] + 2.2474e-07 prot_P54687 [extracellular] => 4-methyl-2-oxopentanoate [cytosol] + glutamate [cytosol] | several | - | BCAT1 | -
(No1) | 4-methyl-2-oxopentanoate [cytosol] + O2 [cytosol] + 6.6138e-11 prot_Q9BYJ1 [extracellular] => beta-hydroxy-beta-methylbutyrate [cytosol] + CO2 [cytosol] | several | - | ALOXE3 | -
(No1) | 2-methyl-3-oxopropanoate [cytosol] + H2O [cytosol] + O2 [cytosol] + 9.2593e-06 prot_Q06278 [extracellular] => H+ [cytosol] + H2O2 [cytosol] + methylmalonate [cytosol] | several | - | AOX1 | -
(No1) | 2-methylacetoacetyl-CoA [mitochondria] + CoA [mitochondria] + 1.8769e-05 prot_P40939 [extracellular] + 1.8769e-05 prot_P42765 [extracellular] + 1.8769e-05 prot_P55084 [extracellular] => acetyl-CoA [mitochondria] + propanoyl-CoA [mitochondria] | several | - | HADHA and HADHB and ACAA2 | -
(No1) | ATP [mitochondria] + HCO3- [mitochondria] + propanoyl-CoA [mitochondria] + 0.00013889 prot_P05165 [extracellular] + 0.00013889 prot_P05166 [extracellular] => ADP [mitochondria] + H+ [mitochondria] + methylmalonyl-CoA [mitochondria] + Pi [mitochondria] | several | - | PCCB and PCCA | -
(No1) | methylmalonyl-CoA [mitochondria] + 1.1574e-06 prot_Q96PE7 [extracellular] => (R)-methylmalonyl-CoA [mitochondria] | several | - | MCEE | -
(No1) | (R)-methylmalonyl-CoA [mitochondria] + 7.0323e-05 prot_P22033 [extracellular] => succinyl-CoA [mitochondria] | several | - | MMUT | -
(No1) | H+ [mitochondria] + methylmalonyl-CoA [mitochondria] + 2.0576e-06 prot_O95822 [extracellular] => CO2 [mitochondria] + propanoyl-CoA [mitochondria] | several | - | MLYCD | -
(No1) | propanoyl-CoA [mitochondria] + ubiquinone [mitochondria] + 1.4468e-05 prot_P11310 [extracellular] => acrylyl-CoA [mitochondria] + ubiquinol [mitochondria] | several | - | ACADM | -
(arm) | AMP + H+ + propanoyl-CoA => pmet_HMR_3796 | mitochondria | - | ACSS3 or ACSS2 or ACSS1 | -
(No1) | 2.9551e-08 prot_Q9H6R3 [extracellular] + pmet_HMR_3796 [mitochondria] => CoA [mitochondria] + propinol adenylate [mitochondria] | several | - | ACSS3 | -
(reversible) (arm) | CoA + propinol adenylate => pmet_HMR_3796_REV | mitochondria | - | ACSS3 or ACSS2 or ACSS1 | -
(reversible) (No1) | 1.917e-06 prot_Q9H6R3 [extracellular] + pmet_HMR_3796_REV [mitochondria] => AMP [mitochondria] + H+ [mitochondria] + propanoyl-CoA [mitochondria] | several | - | ACSS3 | -
(reversible) (No2) | 1.917e-06 prot_Q9NR19 [extracellular] + pmet_HMR_3796_REV [mitochondria] => AMP [mitochondria] + H+ [mitochondria] + propanoyl-CoA [mitochondria] | several | - | ACSS2 | -
(reversible) (No3) | 1.917e-06 prot_Q9NUB1 [extracellular] + pmet_HMR_3796_REV [mitochondria] => AMP [mitochondria] + H+ [mitochondria] + propanoyl-CoA [mitochondria] | several | - | ACSS1 | -
(No2) | 2.9551e-08 prot_Q9NR19 [extracellular] + pmet_HMR_3796 [mitochondria] => CoA [mitochondria] + propinol adenylate [mitochondria] | several | - | ACSS2 | -
(No3) | 2.9551e-08 prot_Q9NUB1 [extracellular] + pmet_HMR_3796 [mitochondria] => CoA [mitochondria] + propinol adenylate [mitochondria] | several | - | ACSS1 | -
(No1) | AKG [mitochondria] + valine [mitochondria] + 2.2474e-07 prot_O15382 [extracellular] => 3-methyl-2-oxobutyrate [mitochondria] + glutamate [mitochondria] | several | - | BCAT2 | -
(No1) | 3-methyl-2-oxobutyrate [mitochondria] + CoA [mitochondria] + NAD+ [mitochondria] + 2.9551e-05 prot_P12694 [extracellular] + 2.9551e-05 prot_P21953 [extracellular] + 2.9551e-05 prot_Q6ZNR0 [extracellular] => CO2 [mitochondria] + isobutyryl-CoA [mitochondria] + NADH [mitochondria] | several | - | BCKDHB and TMEM91 and BCKDHA | -
(arm) | isobutyryl-CoA + ubiquinone => pmet_HMR_3751 | mitochondria | - | ACADS or ACADSB | -
(No1) | 6.825e-06 prot_P16219 [extracellular] + pmet_HMR_3751 [mitochondria] => methacrylyl-CoA [mitochondria] + ubiquinol [mitochondria] | several | - | ACADS | -
(No1) | H2O [mitochondria] + methacrylyl-CoA [mitochondria] + 4.9017e-08 prot_P30084 [extracellular] + 4.9017e-08 prot_P40939 [extracellular] + 4.9017e-08 prot_Q08426 [extracellular] => 3-hydroxyisobutyryl-CoA [mitochondria] | several | - | HADHA and EHHADH and ECHS1 | -
(No1) | 3-hydroxyisobutyryl-CoA [mitochondria] + H2O [mitochondria] + 3.1211e-06 prot_Q6NVY1 [extracellular] => 3-hydroxyisobutyrate [mitochondria] + CoA [mitochondria] + H+ [mitochondria] | several | - | HIBCH | -
(arm) | 3-hydroxyisobutyrate + NAD+ => pmet_HMR_3757 | mitochondria | - | HSD17B10 or HIBADH or HADH | -
(No1) | 1.5288e-07 prot_Q99714 [extracellular] + pmet_HMR_3757 [mitochondria] => 2-methyl-3-oxopropanoate [mitochondria] + H+ [mitochondria] + NADH [mitochondria] | several | - | HSD17B10 | -
(No1) | 2-methyl-3-oxopropanoate [mitochondria] + CoA [mitochondria] + NAD+ [mitochondria] + 2.2046e-05 prot_Q02252 [extracellular] => (R)-methylmalonyl-CoA [mitochondria] + H+ [mitochondria] + NADH [mitochondria] | several | - | ALDH6A1 | -
(No1) | 2-methyl-3-oxopropanoate [mitochondria] + CoA [mitochondria] + NAD+ [mitochondria] + 2.2046e-05 prot_Q02252 [extracellular] => CO2 [mitochondria] + NADH [mitochondria] + propanoyl-CoA [mitochondria] | several | - | ALDH6A1 | -
(No1) | 2-methyl-3-oxopropanoate [mitochondria] + glutamate [mitochondria] + 9.5238e-06 prot_P80404 [extracellular] => AKG [mitochondria] + L-3-amino-isobutanoate [mitochondria] | several | - | ABAT | -
(No1) | AKG [mitochondria] + isoleucine [mitochondria] + 2.2474e-07 prot_O15382 [extracellular] => 2-oxo-3-methylvalerate [mitochondria] + glutamate [mitochondria] | several | - | BCAT2 | -
(No1) | 2-oxo-3-methylvalerate [mitochondria] + H+ [mitochondria] + lipoamide [mitochondria] + 2.9551e-05 prot_P12694 [extracellular] + 2.9551e-05 prot_P21953 [extracellular] + 2.9551e-05 prot_Q6ZNR0 [extracellular] => CO2 [mitochondria] + S-(2-methylbutanoyl)-dihydrolipoamide [mitochondria] | several | - | BCKDHB and TMEM91 and BCKDHA | -
(No1) | CoA [mitochondria] + S-(2-methylbutanoyl)-dihydrolipoamide [mitochondria] + 6.2749e-06 prot_P11182 [extracellular] => 2-methylbutyryl-CoA [mitochondria] + dihydrolipoamide [mitochondria] | several | - | DBT | -
(arm) | 2-methylbutyryl-CoA + ubiquinone => pmet_HMR_3783 | mitochondria | - | ACADS or ACADSB | -
(No1) | 6.825e-06 prot_P16219 [extracellular] + pmet_HMR_3783 [mitochondria] => tiglyl-CoA [mitochondria] + ubiquinol [mitochondria] | several | - | ACADS | -
(No1) | H2O [mitochondria] + tiglyl-CoA [mitochondria] + 4.9017e-08 prot_P30084 [extracellular] + 4.9017e-08 prot_P40939 [extracellular] + 4.9017e-08 prot_Q08426 [extracellular] => (S)-3-hydroxy-2-methylbutyryl-CoA [mitochondria] | several | - | HADHA and EHHADH and ECHS1 | -
(arm) | (S)-3-hydroxy-2-methylbutyryl-CoA + NAD+ => pmet_HMR_3823 | mitochondria | - | HSD17B10 or HADH | -
(No1) | 1.5288e-07 prot_Q99714 [extracellular] + pmet_HMR_3823 [mitochondria] => 2-methylacetoacetyl-CoA [mitochondria] + H+ [mitochondria] + NADH [mitochondria] | several | - | HSD17B10 | -
(reversible) (arm) | 2-methylacetoacetyl-CoA + H+ + NADH => pmet_HMR_3823_REV | mitochondria | - | HSD17B10 or HADH | -
(reversible) (No1) | 5.4466e-07 prot_Q99714 [extracellular] + pmet_HMR_3823_REV [mitochondria] => (S)-3-hydroxy-2-methylbutyryl-CoA [mitochondria] + NAD+ [mitochondria] | several | - | HSD17B10 | -
(reversible) (No2) | 5.4466e-07 prot_Q16836 [extracellular] + pmet_HMR_3823_REV [mitochondria] => (S)-3-hydroxy-2-methylbutyryl-CoA [mitochondria] + NAD+ [mitochondria] | several | - | HADH | -
(No2) | 1.5288e-07 prot_Q16836 [extracellular] + pmet_HMR_3823 [mitochondria] => 2-methylacetoacetyl-CoA [mitochondria] + H+ [mitochondria] + NADH [mitochondria] | several | - | HADH | -
(reversible) (arm) | tiglyl-CoA + ubiquinol => pmet_HMR_3783_REV | mitochondria | - | ACADS or ACADSB | -
(reversible) (No1) | 6.825e-06 prot_P16219 [extracellular] + pmet_HMR_3783_REV [mitochondria] => 2-methylbutyryl-CoA [mitochondria] + ubiquinone [mitochondria] | several | - | ACADS | -
(reversible) (No2) | 6.825e-06 prot_P45954 [extracellular] + pmet_HMR_3783_REV [mitochondria] => 2-methylbutyryl-CoA [mitochondria] + ubiquinone [mitochondria] | several | - | ACADSB | -
(No2) | 6.825e-06 prot_P45954 [extracellular] + pmet_HMR_3783 [mitochondria] => tiglyl-CoA [mitochondria] + ubiquinol [mitochondria] | several | - | ACADSB | -
(reversible) (No1) | dihydrolipoamide [mitochondria] + isobutyryl-CoA [mitochondria] + 6.2749e-06 prot_P11182 [extracellular] => CoA [mitochondria] + S-(2-methylpropanoyl)-dihydrolipoamide [mitochondria] | several | - | DBT | -
(No1) | CoA [mitochondria] + S-(2-methylpropanoyl)-dihydrolipoamide [mitochondria] + 6.2749e-06 prot_P11182 [extracellular] => dihydrolipoamide [mitochondria] + isobutyryl-CoA [mitochondria] | several | - | DBT | -
(No1) | 2-oxo-3-methylvalerate [mitochondria] + CoA [mitochondria] + NAD+ [mitochondria] + 2.9551e-05 prot_P12694 [extracellular] + 2.9551e-05 prot_P21953 [extracellular] + 2.9551e-05 prot_Q6ZNR0 [extracellular] => 2-methylbutyryl-CoA [mitochondria] + CO2 [mitochondria] + NADH [mitochondria] | several | - | BCKDHB and TMEM91 and BCKDHA | -
(No1) | 2-methyl-3-oxopropanoate [mitochondria] + glutamate [mitochondria] + 9.5238e-06 prot_P80404 [extracellular] => AKG [mitochondria] + D-3-amino-isobutanoate [mitochondria] | several | - | ABAT | -
(No1) | AKG [mitochondria] + leucine [mitochondria] + 2.2474e-07 prot_O15382 [extracellular] => 4-methyl-2-oxopentanoate [mitochondria] + glutamate [mitochondria] | several | - | BCAT2 | -
(No1) | 4-methyl-2-oxopentanoate [mitochondria] + H+ [mitochondria] + lipoamide [mitochondria] + 2.9551e-05 prot_P12694 [extracellular] + 2.9551e-05 prot_P21953 [extracellular] + 2.9551e-05 prot_Q6ZNR0 [extracellular] => CO2 [mitochondria] + S-(3-methylbutanoyl)-dihydrolipoamide [mitochondria] | several | - | BCKDHB and TMEM91 and BCKDHA | -
(No1) | CoA [mitochondria] + S-(3-methylbutanoyl)-dihydrolipoamide [mitochondria] + 6.2749e-06 prot_P11182 [extracellular] => dihydrolipoamide [mitochondria] + isovaleryl-CoA [mitochondria] | several | - | DBT | -
(reversible) (No1) | isovaleryl-CoA [mitochondria] + ubiquinone [mitochondria] + 2.7778e-05 prot_P26440 [extracellular] => 3-methylcrotonyl-CoA [mitochondria] + ubiquinol [mitochondria] | several | - | IVD | -
(No1) | 3-methylcrotonyl-CoA [mitochondria] + ubiquinol [mitochondria] + 2.7778e-05 prot_P26440 [extracellular] => isovaleryl-CoA [mitochondria] + ubiquinone [mitochondria] | several | - | IVD | -
(No1) | 3-methylcrotonyl-CoA [mitochondria] + ATP [mitochondria] + HCO3- [mitochondria] + 6.9444e-05 prot_Q96RQ3 [extracellular] + 6.9444e-05 prot_Q9HCC0 [extracellular] => 3-methylglutaconyl-CoA [mitochondria] + ADP [mitochondria] + H+ [mitochondria] + Pi [mitochondria] | several | - | MCCC1 and MCCC2 | -
(No1) | 3-methylglutaconyl-CoA [mitochondria] + H2O [mitochondria] + 2.0129e-06 prot_Q13825 [extracellular] => HMG-CoA [mitochondria] | several | - | AUH | -
(reversible) (No1) | HMG-CoA [mitochondria] + 4.085e-05 prot_Q13825 [extracellular] => 3-methylglutaconyl-CoA [mitochondria] + H2O [mitochondria] | several | - | AUH | -
(No1) | 4-methyl-2-oxopentanoate [mitochondria] + CoA [mitochondria] + NAD+ [mitochondria] + 2.9551e-05 prot_P12694 [extracellular] + 2.9551e-05 prot_P21953 [extracellular] + 2.9551e-05 prot_Q6ZNR0 [extracellular] => CO2 [mitochondria] + isovaleryl-CoA [mitochondria] + NADH [mitochondria] | several | - | BCKDHB and TMEM91 and BCKDHA | -
(reversible) (No1) | AKG [mitochondria] + L-3-amino-isobutanoate [mitochondria] + 9.5238e-06 prot_P80404 [extracellular] => 2-methyl-3-oxopropanoate [mitochondria] + glutamate [mitochondria] | several | - | ABAT | -
(arm) | 2-methyl-3-oxopropanoate + H2O + NAD+ => pmet_HMR_3759 | mitochondria | - | ALDH3A2 or ALDH2 or ALDH1B1 or AOX1 or ALDH9A1 or ALDH7A1 | -
(No1) | 7.9365e-05 prot_P51648 [extracellular] + pmet_HMR_3759 [mitochondria] => 2 H+ [mitochondria] + methylmalonate [mitochondria] + NADH [mitochondria] | several | - | ALDH3A2 | -
(No1) | CoA [mitochondria] + H+ [mitochondria] + methylmalonate [mitochondria] + 2.2046e-05 prot_Q02252 [extracellular] => (R)-methylmalonyl-CoA [mitochondria] + H2O [mitochondria] | several | - | ALDH6A1 | -
(No2) | 7.9365e-05 prot_P05091 [extracellular] + pmet_HMR_3759 [mitochondria] => 2 H+ [mitochondria] + methylmalonate [mitochondria] + NADH [mitochondria] | several | - | ALDH2 | -
(No3) | 7.9365e-05 prot_P30837 [extracellular] + pmet_HMR_3759 [mitochondria] => 2 H+ [mitochondria] + methylmalonate [mitochondria] + NADH [mitochondria] | several | - | ALDH1B1 | -
(No4) | 9.2593e-06 prot_Q06278 [extracellular] + pmet_HMR_3759 [mitochondria] => 2 H+ [mitochondria] + methylmalonate [mitochondria] + NADH [mitochondria] | several | - | AOX1 | -
(No5) | 7.9365e-05 prot_P49189 [extracellular] + pmet_HMR_3759 [mitochondria] => 2 H+ [mitochondria] + methylmalonate [mitochondria] + NADH [mitochondria] | several | - | ALDH9A1 | -
(No6) | 7.9365e-05 prot_P49419 [extracellular] + pmet_HMR_3759 [mitochondria] => 2 H+ [mitochondria] + methylmalonate [mitochondria] + NADH [mitochondria] | several | - | ALDH7A1 | -
(reversible) (No1) | AKG [mitochondria] + D-3-amino-isobutanoate [mitochondria] + 9.5238e-06 prot_P80404 [extracellular] => 2-methyl-3-oxopropanoate [mitochondria] + glutamate [mitochondria] | several | - | ABAT | -
(No2) | pmet_HMR_3757 [mitochondria] + 1.8396e-05 prot_P31937 [extracellular] => 2-methyl-3-oxopropanoate [mitochondria] + H+ [mitochondria] + NADH [mitochondria] | several | - | HIBADH | -
(No3) | 1.5288e-07 prot_Q16836 [extracellular] + pmet_HMR_3757 [mitochondria] => 2-methyl-3-oxopropanoate [mitochondria] + H+ [mitochondria] + NADH [mitochondria] | several | - | HADH | -
(No2) | 6.825e-06 prot_P45954 [extracellular] + pmet_HMR_3751 [mitochondria] => methacrylyl-CoA [mitochondria] + ubiquinol [mitochondria] | several | - | ACADSB | -
(No1) | 3-methyl-2-oxobutyrate [mitochondria] + H+ [mitochondria] + lipoamide [mitochondria] + 2.9551e-05 prot_P12694 [extracellular] + 2.9551e-05 prot_P21953 [extracellular] + 2.9551e-05 prot_Q6ZNR0 [extracellular] => CO2 [mitochondria] + S-(2-methylpropanoyl)-dihydrolipoamide [mitochondria] | several | - | BCKDHB and TMEM91 and BCKDHA | -